Transport in Leeuwenhoekiella blandensis MED217
Subsystem of Flavobacterium_sp._MED217_SEED_model (yw595/SEED), a genome-scale metabolic model of Leeuwenhoekiella blandensis MED217. It holds 83 reactions and 49 genes.
The model file names no subsystems; reactions are grouped by the subsystem or pathway that their identifiers have in BiGG, VMH, KEGG or MetaCyc, so a group may be only a fragment of its pathway.

- NH3 [extracellular] <=> NH3 [cytosol]. Ammonia transport via diffusion, encoded by peg.3248.
- H+ [extracellular] + ocdca [extracellular] <=> H+ [cytosol] + ocdca [cytosol]. Octadecanoate transport via proton symport, encoded by peg.915.
- H2O [cytosol] + ATP [cytosol] + met-L-ala-L [extracellular] => ADP [cytosol] + Phosphate [cytosol] + H+ [cytosol] + met-L-ala-L [cytosol]. Dipeptide transport via ABC system (met-ala) (EC 3.A.1.5.-), encoded by (peg.2679) or (peg.1902) or (peg.2099) or (peg.1281).
- H2O [cytosol] + ATP [cytosol] + gly-asp-L [extracellular] => ADP [cytosol] + Phosphate [cytosol] + H+ [cytosol] + gly-asp-L [cytosol]. Dipeptide transport via ABC system (gly-asp) (EC 3.6.3.23), encoded by (peg.2679) or (peg.1902) or (peg.2099) or (peg.1281).
- H2O [cytosol] + ATP [cytosol] + Hg2+ [cytosol] => ADP [cytosol] + Phosphate [cytosol] + H+ [cytosol] + Hg2+ [extracellular]. Mercury (Hg+2) ABC transporter, encoded by (peg.1749) or (peg.1697 and peg.2287) or (peg.1689) or (peg.2629) or (peg.1682).
- H2O [cytosol] + ATP [cytosol] + Ala-Leu [extracellular] => ADP [cytosol] + Phosphate [cytosol] + H+ [cytosol] + Ala-Leu [cytosol]. Dipeptide transport via ABC system (ala-leu) (EC 3.6.3.23, 3.A.1.5.-), encoded by (peg.2679) or (peg.1902) or (peg.2099) or (peg.1281).
- Mg_Mg [extracellular] => Mg_Mg [cytosol]. magnesium transport in/out via permease (no H+) (EC 1.A.35.-.-), encoded by (peg.3089) or (peg.1137).
- H2O [cytosol] + ATP [cytosol] + Gly-Cys [extracellular] => ADP [cytosol] + Phosphate [cytosol] + Gly-Cys [cytosol]. Gly-Cys ABC transporters (EC 3.A.1.5.-), encoded by (peg.2679) or (peg.1902) or (peg.2099) or (peg.1281).
- H+ [extracellular] + Choline [extracellular] => H+ [cytosol] + Choline [cytosol]. choline transport via proton symport, encoded by peg.236.
- L-Glutamate [extracellular] + Na+_Na [extracellular] <=> L-Glutamate [cytosol] + Na+_Na [cytosol]. GLUt4i, encoded by peg.1711.
- H+ [cytosol] + Na+_Na [extracellular] <=> H+ [extracellular] + Na+_Na [cytosol]. Proton sodium antiport, encoded by (peg.1374) or (peg.1685) or (peg.2598).
- Glycine [extracellular] + Na+_Na [extracellular] <=> Glycine [cytosol] + Na+_Na [cytosol]. glycine reversible transport via sodium symport, encoded by peg.517 and peg.518.
- H+ [extracellular] + Palmitate [extracellular] <=> H+ [cytosol] + Palmitate [cytosol]. Hexadecanoate transport via proton symport, encoded by peg.915.
- H2O [cytosol] + ATP [cytosol] + L-alanylglycine [extracellular] => ADP [cytosol] + Phosphate [cytosol] + H+ [cytosol] + L-alanylglycine [cytosol]. Dipeptide transport via ABC system (ala-gly) (EC 3.6.3.23, 3.A.1.5.-), encoded by (peg.2679) or (peg.1902) or (peg.2099) or (peg.1281).
- H+ [extracellular] + ARSENOBETAINE [extracellular] <=> H+ [cytosol] + ARSENOBETAINE [cytosol]. arsenobetaine transport in via proton symport, encoded by peg.2036.
- H2O [cytosol] + ATP [cytosol] + Vitamin B12 [extracellular] => ADP [cytosol] + Phosphate [cytosol] + H+ [cytosol] + Vitamin B12 [cytosol]. Vitamin ABC transport, encoded by peg.2693 and peg.2694.
- H+ [extracellular] + Deoxyuridine [extracellular] <=> H+ [cytosol] + Deoxyuridine [cytosol]. deoxyuridine transport in via proton symport, encoded by peg.77.
- H+ [extracellular] + Galactose [extracellular] <=> H+ [cytosol] + Galactose [cytosol]. D-galactose transport in via proton symport, encoded by peg.365.
- Succinate [extracellular] + H+ [extracellular] <=> Succinate [cytosol] + H+ [cytosol]. succinate transporter in/out via proton symport (EC 2.A.56.-.-), encoded by peg.2133.
- H2O [cytosol] + ATP [cytosol] + Cbl [extracellular] => ADP [cytosol] + Phosphate [cytosol] + H+ [cytosol] + Cbl [cytosol]. Cob(1)alamin transport via ABC system (EC 3.6.3.33), encoded by peg.2693 and peg.2694.
- H+ [extracellular] + Deoxyinosine [extracellular] <=> H+ [cytosol] + Deoxyinosine [cytosol]. deoxyinosine transport in via proton symport, encoded by peg.77.
- H+ [extracellular] + Inosine [extracellular] <=> H+ [cytosol] + Inosine [cytosol]. INSt2r, encoded by peg.77.
- 0.5 O2 [cytosol] + 2.5 H+ [cytosol] + Ubiquinol-8 [cytosol] => H2O [cytosol] + 2.5 H+ [extracellular] + Ubiquinone-8 [cytosol]. cytochrome oxidase bo3 (ubiquinol-8: 2.5 protons), encoded by (peg.3192 and peg.3193) or (peg.126).
- 0.5 O2 [cytosol] + 6 H+ [cytosol] + 2 Cytochrome c2+ [cytosol] <=> H2O [cytosol] + 4 H+ [extracellular] + 2 Cytochrome c3+ [cytosol]. cytochrome-c oxidase (H+/e- = 2) (EC 1.9.3.1), encoded by peg.959 and peg.960.
- Zn2+ [cytosol] + H+ [extracellular] + K+ [extracellular] <=> Zn2+ [extracellular] + H+ [cytosol] + K+ [cytosol]. ZN2t4, encoded by peg.1365.
- H2O [cytosol] + ATP [cytosol] + Fe2+ [extracellular] => ADP [cytosol] + Phosphate [cytosol] + H+ [cytosol] + Fe2+ [cytosol]. iron (II) transport via ABC system, encoded by peg.1206.
- H2O [cytosol] + ATP [cytosol] + Gly-Met [extracellular] => ADP [cytosol] + Phosphate [cytosol] + H+ [cytosol] + Gly-Met [cytosol]. Dipeptide transport via ABC system (gly-met) (EC 3.6.3.23, 3.A.1.5.-), encoded by (peg.2679) or (peg.1902) or (peg.2099) or (peg.1281).
- 0.5 O2 [cytosol] + 2 H+ [cytosol] + Menaquinol 8 [cytosol] => H2O [cytosol] + 2 H+ [extracellular] + Menaquinone 8 [cytosol]. cytochrome oxidase bd (menaquinol-8: 2 protons), encoded by (peg.126) or (peg.3192 and peg.3193).
- H+ [extracellular] + BET [extracellular] <=> H+ [cytosol] + BET [cytosol]. betaine (glycine betaine) transport in/out via proton symport (EC 2.A.1.6.-), encoded by peg.2036.
- H2O [cytosol] + ATP [cytosol] + Gly-Tyr [extracellular] => ADP [cytosol] + Phosphate [cytosol] + Gly-Tyr [cytosol]. Gly-Try ABC transporters (EC 3.A.1.5.-), encoded by (peg.2679) or (peg.1902) or (peg.2099) or (peg.1281).
- H+ [extracellular] + Deoxyadenosine [extracellular] <=> H+ [cytosol] + Deoxyadenosine [cytosol]. DADNt2, encoded by peg.77.
- H+ [extracellular] + Cytidine [extracellular] <=> H+ [cytosol] + Cytidine [cytosol]. Cytidine ion-coupled transport, encoded by peg.77.
- H+ [extracellular] + Fumarate [extracellular] <=> H+ [cytosol] + Fumarate [cytosol]. fumarate transport in/out via proton symport (EC 2.A.56.-.-), encoded by peg.2133.
- H+ [extracellular] + Deoxyguanosine [extracellular] <=> H+ [cytosol] + Deoxyguanosine [cytosol]. deoxyguanosine transport in via proton symport, encoded by peg.77.
- H2O [cytosol] + ATP [cytosol] + Ala-His [extracellular] => ADP [cytosol] + Phosphate [cytosol] + H+ [cytosol] + Ala-His [cytosol]. Dipeptide transport via ABC system (ala-his) (EC 3.6.3.23, 3.A.1.5.-), encoded by (peg.2679) or (peg.1902) or (peg.2099) or (peg.1281).
- Cl- [extracellular] <=> Cl- [cytosol]. chlorideion transport out via diffusion, encoded by peg.2.
- H2O [cytosol] + ATP [cytosol] + gly-glu-L [extracellular] => ADP [cytosol] + Phosphate [cytosol] + H+ [cytosol] + gly-glu-L [cytosol]. Dipeptide transport via ABC system (gly-glu), encoded by (peg.2679) or (peg.1902) or (peg.2099) or (peg.1281).
- Mn2+ [extracellular] + H+ [extracellular] => Mn2+ [cytosol] + H+ [cytosol]. manganese transport in via proton symport (EC 2.A.55.-.-), encoded by peg.3173.
- Nicotinamide ribonucleotide [extracellular] <=> Nicotinamide ribonucleotide [cytosol]. NMN permease, encoded by peg.177.
- H2O [cytosol] + ATP [cytosol] + Gly-Leu [extracellular] => ADP [cytosol] + Phosphate [cytosol] + Gly-Leu [cytosol]. Gly-Leu ABC transporters (EC 3.A.1.5.-), encoded by (peg.2679) or (peg.1902) or (peg.2099) or (peg.1281).
- H2O [cytosol] + ATP [cytosol] + Pb [cytosol] => ADP [cytosol] + Phosphate [cytosol] + H+ [cytosol] + Pb [extracellular]. Lead (Pb+2) ABC transporter, encoded by (peg.1749) or (peg.1697 and peg.2287) or (peg.1689) or (peg.2629) or (peg.1682).
- H+ [extracellular] + Adenosine [extracellular] <=> H+ [cytosol] + Adenosine [cytosol]. ADNt2r, encoded by peg.77.
- Co2+ [extracellular] => Co2+ [cytosol]. cobalt transport in/out via permease (no H+), encoded by peg.3089.
- H+ [extracellular] + Guanosine [extracellular] <=> H+ [cytosol] + Guanosine [cytosol]. Guanosine ion-coupled transport, encoded by peg.77.
- H2O [cytosol] + ATP [cytosol] + ala-L-asp-L [extracellular] => ADP [cytosol] + Phosphate [cytosol] + H+ [cytosol] + ala-L-asp-L [cytosol]. Dipeptide transport via ABC system (ala-asp) (EC 3.6.3.23, 3.A.1.5.-), encoded by (peg.2679) or (peg.1902) or (peg.2099) or (peg.1281).
- H+ [extracellular] + Uridine [extracellular] <=> H+ [cytosol] + Uridine [cytosol]. Uridine ion-coupled transport, encoded by peg.77.
- H+ [extracellular] + K+ [cytosol] <=> H+ [cytosol] + K+ [extracellular]. potassium transport out via proton antiport (EC 2.A.37.-.-), encoded by (peg.1789 and peg.1790) or (peg.2174 and peg.2175).
- PPi [cytosol] + H+ [cytosol] => PPi [extracellular] + H+ [extracellular]. phosphate ABC transporter permease protein, encoded by peg.1193.
- H2O [cytosol] + ATP [cytosol] + Cys-Gly [extracellular] => ADP [cytosol] + Phosphate [cytosol] + H+ [cytosol] + Cys-Gly [cytosol]. Dipeptide transport via ABC system (cgly) (EC 3.6.3.23, 3.A.1.5.-), encoded by (peg.2679) or (peg.1902) or (peg.2099) or (peg.1281).
- H2O [cytosol] + ATP [cytosol] + Gly-Phe [extracellular] => ADP [cytosol] + Phosphate [cytosol] + Gly-Phe [cytosol]. Gly-Phe ABC transporters (EC 3.A.1.5.-), encoded by (peg.2679) or (peg.1902) or (peg.2099) or (peg.1281).
- H+ [extracellular] + Thymidine [extracellular] <=> H+ [cytosol] + Thymidine [cytosol]. Thymidine ion-coupled transport, encoded by peg.77.
- H2O [cytosol] + ATP [cytosol] + Vitamin B12r [extracellular] => ADP [cytosol] + Phosphate [cytosol] + H+ [cytosol] + Vitamin B12r [cytosol]. Cobalamin uptake in via ABC transport (EC 3.6.3.33), encoded by peg.2693 and peg.2694.
- H2O [cytosol] + ATP [cytosol] + ala-L-Thr-L [extracellular] => ADP [cytosol] + Phosphate [cytosol] + H+ [cytosol] + ala-L-Thr-L [cytosol]. Dipeptide transport via ABC system (ala-thr) (EC 3.A.1.5.-), encoded by (peg.2679) or (peg.1902) or (peg.2099) or (peg.1281).
- H+ [extracellular] + Myristic acid [extracellular] <=> H+ [cytosol] + Myristic acid [cytosol]. Tetradecanoate transport via proton symport, encoded by peg.915.
- K+ [extracellular] <=> K+ [cytosol]. Potassium uptake (EC 1.A.1.-.-), encoded by (peg.570) or (peg.3230) or (peg.3558).
- H2O [cytosol] + ATP [cytosol] + ala-L-glu-L [extracellular] => ADP [cytosol] + Phosphate [cytosol] + H+ [cytosol] + ala-L-glu-L [cytosol]. Dipeptide transport via ABC system (ala-glu) (EC 3.A.1.5.-), encoded by (peg.2679) or (peg.1902) or (peg.2099) or (peg.1281).
- H2O [cytosol] + ATP [cytosol] + Gly-Gln [extracellular] => ADP [cytosol] + Phosphate [cytosol] + H+ [cytosol] + Gly-Gln [cytosol]. Dipeptide transport via ABC system (gly-gln) (EC 3.6.3.23, 3.A.1.5.-), encoded by (peg.2679) or (peg.1902) or (peg.2099) or (peg.1281).
- H2O [cytosol] + ATP [cytosol] + gly-pro-L [extracellular] => ADP [cytosol] + Phosphate [cytosol] + H+ [cytosol] + gly-pro-L [cytosol]. Dipeptide transport via ABC system (gly-pro-L) (EC 3.A.1.5.-), encoded by (peg.2679) or (peg.1902) or (peg.2099) or (peg.1281).
- H+ [extracellular] + L-Isoleucine [extracellular] <=> H+ [cytosol] + L-Isoleucine [cytosol]. Branched chain amino acid:H+ symporter (Isoleucine), encoded by peg.1092.
- 2 H+ [cytosol] + H2 [cytosol] + Ubiquinone-8 [cytosol] => 2 H+ [extracellular] + Ubiquinol-8 [cytosol]. hydrogenase (ubiquinone-8: 2 protons) (EC 1.18.99.1), encoded by peg.3192.
- H+ [extracellular] + K+ [extracellular] + Cd2+ [cytosol] <=> H+ [cytosol] + K+ [cytosol] + Cd2+ [extracellular]. cadminum transport out via antiport, encoded by peg.1365.
- H2O [cytosol] + ATP [cytosol] + gly-asn-L [extracellular] => ADP [cytosol] + Phosphate [cytosol] + H+ [cytosol] + gly-asn-L [cytosol]. Dipeptide transport via ABC system (gly-asn) (EC 3.A.1.5.-), encoded by (peg.2679) or (peg.1902) or (peg.2099) or (peg.1281).
- Phosphate [cytosol] + H+ [cytosol] => Phosphate [extracellular] + H+ [extracellular]. PIt6 (EC 2.A.20.-.-), encoded by peg.1193.
- H2O [cytosol] + ATP [cytosol] + Cd2+ [cytosol] => ADP [cytosol] + Phosphate [cytosol] + H+ [cytosol] + Cd2+ [extracellular]. cadmium transport out via ABC system (EC 3.6.3.3, 3.6.3.46, 3.A.3.-.-), encoded by (peg.1749) or (peg.1697 and peg.2287) or (peg.1689) or (peg.2629) or (peg.1682).
- H2O [cytosol] + ATP [cytosol] + Ala-Gln [extracellular] => ADP [cytosol] + Phosphate [cytosol] + H+ [cytosol] + Ala-Gln [cytosol]. Dipeptide transport via ABC system (ala-gln) (EC 3.6.3.23, 3.A.1.5.-), encoded by (peg.2679) or (peg.1902) or (peg.2099) or (peg.1281).
- H+ [extracellular] + L-Valine [extracellular] <=> H+ [cytosol] + L-Valine [cytosol]. L-valine transport in via proton symport, encoded by peg.1092.
- H+ [extracellular] + L-Leucine [extracellular] <=> H+ [cytosol] + L-Leucine [cytosol]. Branched chain amino acid:H+ symporter (Leucine), encoded by peg.1092.
- H+ [extracellular] + Deoxycytidine [extracellular] <=> H+ [cytosol] + Deoxycytidine [cytosol]. Deoxycytidine ion-coupled transport, encoded by peg.77.
- H2O [cytosol] => H2O [extracellular]. H2Ot5, spontaneous (no gene).
- CO2 [extracellular] <=> CO2 [cytosol]. CO2 transport via diffusion, spontaneous (no gene).
- O2 [extracellular] <=> O2 [cytosol]. O2 transport via diffusion, spontaneous (no gene).
- Urea [extracellular] <=> Urea [cytosol]. Urea transport via facilitate diffusion, spontaneous (no gene).
- Sulfate [extracellular] + H+ [extracellular] <=> Sulfate [cytosol] + H+ [cytosol]. sulfate transport in via proton symport (EC 2.A.53.-.-), encoded by UNIVERSAL.
- H2O [cytosol] + ATP [cytosol] + Mg_Mg [extracellular] => ADP [cytosol] + Phosphate [cytosol] + H+ [cytosol] + Mg_Mg [cytosol]. magnesium transport via ABC system (EC 3.6.3.2, 7.2.2.m), encoded by UNIVERSAL.
- H2O [cytosol] + ATP [cytosol] + fe3 [extracellular] => ADP [cytosol] + Phosphate [cytosol] + H+ [cytosol] + fe3 [cytosol]. Fe3+-ABC transport (EC 3.6.3.30, 7.2.2.e), encoded by UNIVERSAL.
- H2O [cytosol] + ATP [cytosol] + Spermidine [extracellular] => ADP [cytosol] + Phosphate [cytosol] + H+ [cytosol] + Spermidine [cytosol]. Spermidine-ABC transport (EC 3.6.3.31), encoded by AUTOCOMPLETION.
- H2O [cytosol] + ATP [cytosol] + Thiamin [extracellular] => ADP [cytosol] + Phosphate [cytosol] + H+ [cytosol] + Thiamin [cytosol]. Thiamin-ABC transport (EC 7.6.2.p), encoded by AUTOCOMPLETION.
- H+ [extracellular] + Folate [extracellular] <=> H+ [cytosol] + Folate [cytosol]. FOLt, encoded by AUTOCOMPLETION.
- Niacin [extracellular] <=> Niacin [cytosol]. NACUP, encoded by AUTOCOMPLETION.
- H2O [cytosol] + ATP [cytosol] + meso-2,6-Diaminopimelate [extracellular] => ADP [cytosol] + Phosphate [cytosol] + H+ [cytosol] + meso-2,6-Diaminopimelate [cytosol]. M-diaminopimelic acid ABC transport (EC 7.4.2.-), encoded by AUTOCOMPLETION.
- H2O [cytosol] + ATP [cytosol] + Ca2+ [extracellular] => ADP [cytosol] + Phosphate [cytosol] + Ca2+ [cytosol] + H+ [cytosol]. calcium transport via ABC system (EC 3.6.3.-), encoded by AUTOCOMPLETION.
- H2O [cytosol] + ATP [cytosol] + Cu2+ [extracellular] => ADP [cytosol] + Phosphate [cytosol] + Cu2+ [cytosol] + H+ [cytosol]. Copper transport via ABC system, encoded by (peg.1749) or (peg.1697 and peg.2287) or (peg.1516) or (peg.1689) or (peg.2629) or (peg.1682).
- H2O [cytosol] + ATP [cytosol] + Cu2+ [cytosol] => ADP [cytosol] + Phosphate [cytosol] + Cu2+ [extracellular] + H+ [cytosol]. Copper export via ATPase (EC 3.6.3.-, 3.6.3.4, 3.A.3.-.-), encoded by (peg.1749) or (peg.1697 and peg.2287) or (peg.1516) or (peg.1689) or (peg.2629) or (peg.1682).